Pantothenate and CoA biosynthesis in an organism or community that the file does not name
Subsystem of MEint1363 (joshamilton/Hamilton_acI_2017), a genome-scale metabolic model of an organism or community that the file does not name. It holds 8 reactions and 5 genes.
The model file names no subsystems; reactions are grouped by the subsystem or pathway that their identifiers have in BiGG, VMH, KEGG or MetaCyc, so a group may be only a fragment of its pathway.

- L-Cysteine + 4-phosphopantothenate → (R)-4'-Phosphopantothenoyl-L-cysteine in the cytosol. phosphopantothenate-cysteine ligase (EC 6.3.2.5), encoded by MEint1363_CDS_1750.
- (R)-4'-Phosphopantothenoyl-L-cysteine → Phosphopantetheine in the cytosol. N-[(R)-4'-Phosphopantothenoyl]-L-cysteine carboxy-lyase (EC 4.1.1.36), encoded by MEint1363_CDS_1750 and MEint1363_CDS_1750.
- apo-ACP ⇌ Adenosine 3-5-bisphosphate + ACP in the cytosol. CoA:apo-[acyl-carrier-protein] pantetheinephosphotransferase (EC 2.7.8.-, 2.7.8.7), encoded by MEint1363_CDS_1283.
- ALCTT ⇌ 2,3-Dihydroxy-isovalerate in the cytosol. 2,3-Dihydroxy-3-methylbutanoate:NADP+ oxidoreductase (isomerizing) (EC 1.1.1.86), encoded by MEint1363_CDS_1175.
- 2,3-Dihydroxy-isovalerate → 3-Methyl-2-oxobutanoate in the cytosol. 2,3-Dihydroxy-3-methylbutanoate hydro-lyase (EC 4.2.1.9), encoded by MEint1363_CDS_1172.
- 3-Methyl-2-oxobutanoate ⇌ 2-Dehydropantoate in the cytosol. 5,10-Methylenetetrahydrofolate:3-methyl-2-oxobutanoate (EC 2.1.2.11), encoded by MEint1363_CDS_1697.
- Pantoate ⇌ 2-Dehydropantoate in the cytosol. Pantoate NADP 2 oxidoreductase (EC 1.1.1.169), encoded by MEint1363_CDS_1175.
- L-Cysteine + 4-phosphopantothenate → (R)-4'-Phosphopantothenoyl-L-cysteine in the cytosol. 4 Phosphopantothenate L cysteine ligase (EC 6.3.2.5, 6.3.2.51), encoded by MEint1363_CDS_1750.

Genes: MEint1363_CDS_1750, MEint1363_CDS_1172, MEint1363_CDS_1283, MEint1363_CDS_1175, MEint1363_CDS_1697